Primary bile acid biosynthesis in Lentilactobacillus parabuchneri
Subsystem of Lactobacillus parabuchneri strain FAM23280 (Tjmoutinho/Lactobacillus), a genome-scale metabolic model of Lentilactobacillus parabuchneri. It holds 8 reactions and 8 genes.
The model file names no subsystems; reactions are grouped by the subsystem or pathway that their identifiers have in BiGG, VMH, KEGG or MetaCyc, so a group may be only a fragment of its pathway.

1. chenodeoxycholoyltaurine amidohydrolase (rxn02796_c), EC 3.5.1.24, 3.5.1.74
   H2O + Taurochenodeoxycholate <-> Taurine + Chenodiol  (cytosol)
   Genes: 152331__SBML_DOT SBML_DOT__peg_._151 or 152331__SBML_DOT SBML_DOT__peg_._2262

2. Taurocholate amidohydrolase (rxn02015_c), EC 3.5.1.24
   H2O + Taurocholate <-> Taurine + Cholate  (cytosol)
   Genes: 152331__SBML_DOT SBML_DOT__peg_._151 or 152331__SBML_DOT SBML_DOT__peg_._2262

3. Glycocholate amidohydrolase (rxn04068_c), EC 3.5.1.24
   H2O + Glycocholate <-> Glycine + Cholate  (cytosol)
   Genes: 152331__SBML_DOT SBML_DOT__peg_._151 or 152331__SBML_DOT SBML_DOT__peg_._2262

4. Glycochenodeoxycholate amidohydrolase (rxn02795_c), EC 3.5.1.24
   H2O + Glycochenodeoxycholate <-> Glycine + Chenodiol  (cytosol)
   Genes: 152331__SBML_DOT SBML_DOT__peg_._151 or 152331__SBML_DOT SBML_DOT__peg_._2262

5. 3alpha,7alpha,12alpha-trihydroxy-5beta-cholanoyl-CoA:propanoyl-CoA C-acyltransferase (rxn02639_c), EC 2.3.1.176
   Propionyl-CoA + Choloyl-CoA <-> CoA + 3alpha,7alpha,12alpha-Trihydroxy-5beta-24-oxocholestanoyl-CoA  (cytosol)
   Genes: 152331__SBML_DOT SBML_DOT__peg_._1173 or 152331__SBML_DOT SBML_DOT__peg_._323

6. 3alpha,7alpha,12alpha,24-tetrahydroxy-5beta-cholestanoyl-CoA:NAD+ oxidoreductase (rxn03289_c), EC 1.1.1.35
   NAD + 3alpha,7alpha,12alpha,24-Tetrahydroxy-5beta-cholestanoyl-CoA <-> NADH + H+ + 3alpha,7alpha,12alpha-Trihydroxy-5beta-24-oxocholestanoyl-CoA  (cytosol)
   Genes: 152331__SBML_DOT SBML_DOT__peg_._1003 or 152331__SBML_DOT SBML_DOT__peg_._1841 or 152331__SBML_DOT SBML_DOT__peg_._888

7. 3alpha,7alpha,24-trihydroxy-5beta-cholestanoyl-CoA:NAD+ oxidoreductase (rxn03287_c), EC 1.1.1.35
   NAD + 3alpha,7alpha,24-Trihydroxy-5beta-cholestanoyl-CoA <-> NADH + H+ + 3alpha,7alpha-Dihydroxy-5beta-24-oxocholestanoyl-CoA  (cytosol)
   Genes: 152331__SBML_DOT SBML_DOT__peg_._1003 or 152331__SBML_DOT SBML_DOT__peg_._1841 or 152331__SBML_DOT SBML_DOT__peg_._888

8. Propanoyl-CoA:acetyl-CoA C-acyltransferase (rxn14138_c), EC 2.3.1.176
   Propionyl-CoA + Chenodeoxycholoyl-CoA <-> CoA + 3alpha,7alpha-Dihydroxy-5beta-24-oxocholestanoyl-CoA  (cytosol)
   Genes: 152331__SBML_DOT SBML_DOT__peg_._1173 or 152331__SBML_DOT SBML_DOT__peg_._323